Starch and sucrose metabolism in an organism or community that the file does not name
Subsystem of P3_C2 (Mvgnu/glyclact), a genome-scale metabolic model of an organism or community that the file does not name. It holds 10 reactions and 6 genes.
The model file names no subsystems; reactions are grouped by the subsystem or pathway that their identifiers have in BiGG, VMH, KEGG or MetaCyc, so a group may be only a fragment of its pathway.

1. 6PHBG_2
   Cellobiose 6 phosphate C12H21O14P + H2O => D-Glucose 6-phosphate + D-Glucose + 2 H+  (cytosol)
   Genes: JDLLKACB_01990

2. Maltose 6  phosphate glucosidase, EC 3.2.1.122
   H2O + Maltose 6'-phosphate <=> D-Glucose 6-phosphate + D-Glucose  (cytosol)

3. Beta-glucosidase, EC 3.2.1.21, 3.2.1.74
   Cellobiose + H2O <=> 2 D-Glucose  (cytosol)
   Genes: JDLLKACB_00683 or JDLLKACB_02246

4. RXN-12960
   ATP + Maltose <=> ADP + H+ + Alpha-maltose 1-phosphate  (cytosol)

5. Maltosyltransferase  4 units specific
   2 Alpha-maltose 1-phosphate => Glycogen 4 units linear glucan + 2 Phosphate  (cytosol)

6. 1 4 alpha glucan branching enzyme  glyg4n   bglyg4n
   Glycogen 4 units linear glucan => Branching glycogen 4 units  (cytosol)

7. Glycogen debranching enzyme  bglyg4n   glyg4n
   Branching glycogen 4 units => Glycogen 4 units linear glucan  (cytosol)
   Genes: JDLLKACB_01616

8. Isoamylase
   Branching glycogen 4 units + H2O => Maltotetraose  (cytosol)
   Genes: JDLLKACB_01616

9. Alpha glucosidase, EC 3.2.1.20
   H2O + Maltose => 2 D-Glucose  (cytosol)
   Genes: JDLLKACB_03130

10. MNXR86162
   Maltose + Phosphate => H2O + Maltose 6'-phosphate  (cytosol)
   Genes: JDLLKACB_03533

Genes: JDLLKACB_01990, JDLLKACB_00683, JDLLKACB_02246, JDLLKACB_01616, JDLLKACB_03130, JDLLKACB_03533